Metabolic pathways - Moraxella catarrhalis 25239 (part 3 of 5)
KEGG pathway mcat01100
Organism: Moraxella catarrhalis 25239 (Prokaryotes > Bacteria > other Gammaproteobacteria > Moraxella)
Derived from the reference map by orthology, which does not show that the pathway is active here.

## Tetrahydrofolate biosynthesis, GTP => THF (module M00126, partly present)
Step 2: Formamidopyrimidine nucleoside triphosphate <=> 2,5-Diaminopyrimidine nucleoside triphosphate. Reaction R05046 (folE), as in step 2 of module M00988.
Step 3: 2,5-Diaminopyrimidine nucleoside triphosphate <=> 2,5-Diamino-6-(5'-triphosphoryl-3',4'-trihydroxy-2'-oxopentyl)-amino-4-oxopyrimidine. Reaction R05048 (folE), as in step 3 of module M00988.
Step 4: 2,5-Diamino-6-(5'-triphosphoryl-3',4'-trihydroxy-2'-oxopentyl)-amino-4-oxopyrimidine <=> 7,8-Dihydroneopterin 3'-triphosphate. Reaction R04639 (folE), as in step 4 of module M00988.
Step 5: 7,8-Dihydroneopterin 3'-triphosphate <=> Dihydroneopterin phosphate. Reaction R04638. No gene is listed for this step.
Step 6: Dihydroneopterin phosphate <=> 7,8-Dihydroneopterin. Reaction R04621. No gene is listed for this step.
Step 7: 7,8-Dihydroneopterin <=> 6-(Hydroxymethyl)-7,8-dihydropterin. 7,8-Dihydroneopterin <=> Glycolaldehyde + 6-(Hydroxymethyl)-7,8-dihydropterin (R03504, EC 4.1.2.25). Catalysed by 7,8-dihydroneopterin aldolase/epimerase/oxygenase: folB (MC25239_00894).
Step 8: 6-(Hydroxymethyl)-7,8-dihydropterin <=> 6-Hydroxymethyl-7,8-dihydropterin diphosphate. ATP + 6-(Hydroxymethyl)-7,8-dihydropterin <=> AMP + 6-Hydroxymethyl-7,8-dihydropterin diphosphate (R03503, EC 2.7.6.3). Catalysed by 2-amino-4-hydroxy-6-hydroxymethyldihydropteridine diphosphokinase: folK (MC25239_01743).
Step 9: From the product of step 7: 6-(Hydroxymethyl)-7,8-dihydropterin <=> Dihydropteroate. 6-(Hydroxymethyl)-7,8-dihydropterin + 4-Aminobenzoate <=> Dihydropteroate + H2O (R03066, EC 2.5.1.15). Catalysed by dihydropteroate synthase: folP (MC25239_00663).
Step 10: From the product of step 8: 6-Hydroxymethyl-7,8-dihydropterin diphosphate <=> Dihydropteroate. 6-Hydroxymethyl-7,8-dihydropterin diphosphate + 4-Aminobenzoate <=> Diphosphate + Dihydropteroate (R03067, EC 2.5.1.15). Catalysed by dihydropteroate synthase: folP.
Step 11: Dihydropteroate <=> Dihydrofolate. ATP + Dihydropteroate + L-Glutamate <=> ADP + Orthophosphate + Dihydrofolate (R02237, EC 6.3.2.12, 6.3.2.17). Catalysed by dihydrofolate synthase / folylpolyglutamate synthase: folC (MC25239_01375).
Step 12: Dihydrofolate <=> Tetrahydrofolate. Tetrahydrofolate + NAD+ <=> Dihydrofolate + NADH + H+ (R00936, EC 1.5.1.3). Catalysed by dihydrofolate reductase: dfrA (MC25239_01446). Alternatively: Tetrahydrofolate + NADP+ <=> Dihydrofolate + NADPH + H+ (R00939, EC 1.5.1.3). Catalysed by dihydrofolate reductase: dfrA.

## Reductive pentose phosphate cycle (Calvin cycle) (module M00165, partly present)
Step 1: CO2 + D-Ribulose 1,5-bisphosphate <=> 3-Phospho-D-glycerate. Reaction R00024. No gene is listed for this step.
Step 2: 3-Phospho-D-glycerate <=> 3-Phospho-D-glyceroyl phosphate. Reaction R01512 (pgk), as in step 4 of module M00003.
Step 3: 3-Phospho-D-glyceroyl phosphate <=> D-Glyceraldehyde 3-phosphate. Reaction R01061 (gapA, gap), as in step 5 of module M00003.
Step 4: D-Glyceraldehyde 3-phosphate <=> Glycerone phosphate. Reaction R01015 (tpiA), as in step 6 of module M00003.
Step 5: D-Glyceraldehyde 3-phosphate + Glycerone phosphate <=> D-Fructose 1,6-bisphosphate. Reaction R01068 (fda), as in step 7 of module M00003.
Step 6: D-Fructose 1,6-bisphosphate <=> D-Fructose 6-phosphate. Reaction R00762 (fbp_2), as in step 8 of module M00003.
Step 7: D-Fructose 6-phosphate + D-Glyceraldehyde 3-phosphate <=> D-Erythrose 4-phosphate + D-Xylulose 5-phosphate (R01067, EC 2.2.1.1). Catalysed by transketolase: tktA (MC25239_00543).
Step 8: D-Erythrose 4-phosphate + Glycerone phosphate <=> Sedoheptulose 1,7-bisphosphate. Sedoheptulose 1,7-bisphosphate <=> Glycerone phosphate + D-Erythrose 4-phosphate (R01829, EC 4.1.2.13). Catalysed by fructose-bisphosphate aldolase, class II: fda.
Step 9: From the product of step 7: D-Erythrose 4-phosphate + D-Fructose 6-phosphate <=> Sedoheptulose 7-phosphate + D-Glyceraldehyde 3-phosphate. Reaction R08575. No gene is listed for this step.
Step 10: From the product of step 8: Sedoheptulose 1,7-bisphosphate <=> Sedoheptulose 7-phosphate. Reaction R01845. No gene is listed for this step.
Step 11: Sedoheptulose 7-phosphate + D-Glyceraldehyde 3-phosphate <=> D-Ribose 5-phosphate + D-Xylulose 5-phosphate (R01641, EC 2.2.1.1). Catalysed by transketolase: tktA.
Step 12: D-Ribose 5-phosphate <=> D-Ribulose 5-phosphate (R01056, EC 5.3.1.6). Catalysed by ribose 5-phosphate isomerase A: rpiA (MC25239_01066).
Step 13: From the product of step 11: D-Xylulose 5-phosphate <=> D-Ribulose 5-phosphate. D-Ribulose 5-phosphate <=> D-Xylulose 5-phosphate (R01529, EC 5.1.3.1). Catalysed by ribulose-phosphate 3-epimerase: rpe (MC25239_01060).
Step 14: D-Ribulose 5-phosphate <=> D-Ribulose 1,5-bisphosphate. Reaction R01523. No gene is listed for this step.

## KDO2-lipid A biosynthesis, Raetz pathway, LpxL-LpxM type (module M00060, partly present)
Step 1: UDP-N-acetyl-alpha-D-glucosamine <=> UDP-3-O-(3-hydroxytetradecanoyl)-N-acetylglucosamine. (3R)-3-Hydroxytetradecanoyl-[acyl-carrier protein] + UDP-N-acetyl-alpha-D-glucosamine <=> Acyl-carrier protein + UDP-3-O-(3-hydroxytetradecanoyl)-N-acetylglucosamine (R04567, EC 2.3.1.129). Catalysed by UDP-N-acetylglucosamine acyltransferase: lpxA (MC25239_00553).
Step 2: UDP-3-O-(3-hydroxytetradecanoyl)-N-acetylglucosamine <=> UDP-3-O-(3-hydroxytetradecanoyl)-D-glucosamine. UDP-3-O-(3-hydroxytetradecanoyl)-N-acetylglucosamine + H2O <=> UDP-3-O-(3-hydroxytetradecanoyl)-D-glucosamine + Acetate (R04587, EC 3.5.1.108). Catalysed by UDP-3-O-[3-hydroxymyristoyl] N-acetylglucosamine deacetylase: lpxC (MC25239_00446).
Step 3: UDP-3-O-(3-hydroxytetradecanoyl)-D-glucosamine <=> UDP-2,3-bis(3-hydroxytetradecanoyl)glucosamine. UDP-3-O-(3-hydroxytetradecanoyl)-D-glucosamine + (3R)-3-Hydroxytetradecanoyl-[acyl-carrier protein] <=> UDP-2,3-bis(3-hydroxytetradecanoyl)glucosamine + Acyl-carrier protein (R04550, EC 2.3.1.191). Catalysed by UDP-3-O-[3-hydroxymyristoyl] glucosamine N-acyltransferase: lpxD (MC25239_00551).
Step 4: UDP-2,3-bis(3-hydroxytetradecanoyl)glucosamine <=> Lipid X. UDP-2,3-bis(3-hydroxytetradecanoyl)glucosamine + H2O <=> UMP + Lipid X (R04549, EC 3.6.1.54). Catalysed by UDP-2,3-diacylglucosamine hydrolase: lpxH (MC25239_00643).
Step 5: UDP-2,3-bis(3-hydroxytetradecanoyl)glucosamine + Lipid X <=> Lipid A disaccharide. UDP-2,3-bis(3-hydroxytetradecanoyl)glucosamine + Lipid X <=> UDP + Lipid A disaccharide (R04606, EC 2.4.1.182). Catalysed by lipid-A-disaccharide synthase: lpxB (MC25239_01137).
Step 6: Lipid A disaccharide <=> 2,3,2'3'-Tetrakis(3-hydroxytetradecanoyl)-D-glucosaminyl-1,6-beta-D-glucosamine 1,4'-bisphosphate. ATP + Lipid A disaccharide <=> ADP + 2,3,2'3'-Tetrakis(3-hydroxytetradecanoyl)-D-glucosaminyl-1,6-beta-D-glucosamine 1,4'-bisphosphate (R04657, EC 2.7.1.130). Catalysed by tetraacyldisaccharide 4'-kinase: lpxK (MC25239_00827).
Step 7: 2,3,2'3'-Tetrakis(3-hydroxytetradecanoyl)-D-glucosaminyl-1,6-beta-D-glucosamine 1,4'-bisphosphate <=> 3-Deoxy-D-manno-octulosonyl-lipid IV(A). 2,3,2'3'-Tetrakis(3-hydroxytetradecanoyl)-D-glucosaminyl-1,6-beta-D-glucosamine 1,4'-bisphosphate + CMP-3-deoxy-D-manno-octulosonate <=> 3-Deoxy-D-manno-octulosonyl-lipid IV(A) + CMP (R04658, EC 2.4.99.12). Catalysed by 3-deoxy-D-manno-octulosonic-acid transferase: waaA (MC25239_01334).
Step 8: 3-Deoxy-D-manno-octulosonyl-lipid IV(A) <=> KDO2-lipid IVA. 3-Deoxy-D-manno-octulosonyl-lipid IV(A) + CMP-3-deoxy-D-manno-octulosonate <=> KDO2-lipid IVA + CMP (R05074, EC 2.4.99.13). Catalysed by 3-deoxy-D-manno-octulosonic-acid transferase: waaA.
Step 9: KDO2-lipid IVA <=> Lauroyl-KDO2-lipid IV(A). Dodecanoyl-[acyl-carrier protein] + KDO2-lipid IVA <=> Lauroyl-KDO2-lipid IV(A) + Acyl-carrier protein (R05146, EC 2.3.1.241). Catalysed by Kdo2-lipid IVA lauroyltransferase/acyltransferase: htrB_1 (MC25239_00861), htrB_2 (MC25239_01159).
Step 10: Lauroyl-KDO2-lipid IV(A) <=> KDO2-lipid A. Reaction R05075. No gene is listed for this step.

## Lysine biosynthesis, succinyl-DAP pathway, aspartate => lysine (module M00016, partly present)
Step 1: L-Aspartate <=> 4-Phospho-L-aspartate. Reaction R00480 (lysC), as in step 1 of module M00018.
Step 2: 4-Phospho-L-aspartate <=> L-Aspartate 4-semialdehyde. Reaction R02291 (asd), as in step 2 of module M00018.
Step 3: L-Aspartate 4-semialdehyde <=> (2S,4S)-4-Hydroxy-2,3,4,5-tetrahydrodipicolinate. L-Aspartate 4-semialdehyde + Pyruvate <=> (2S,4S)-4-Hydroxy-2,3,4,5-tetrahydrodipicolinate + H2O (R10147, EC 4.3.3.7). Catalysed by 4-hydroxy-tetrahydrodipicolinate synthase: dapA (MC25239_00262).
Step 4: (2S,4S)-4-Hydroxy-2,3,4,5-tetrahydrodipicolinate <=> 2,3,4,5-Tetrahydrodipicolinate. 2,3,4,5-Tetrahydrodipicolinate + NAD+ + H2O <=> (2S,4S)-4-Hydroxy-2,3,4,5-tetrahydrodipicolinate + NADH + H+ (R04198, EC 1.17.1.8). Catalysed by 4-hydroxy-tetrahydrodipicolinate reductase: dapB (MC25239_00092). Alternatively: 2,3,4,5-Tetrahydrodipicolinate + NADP+ + H2O <=> (2S,4S)-4-Hydroxy-2,3,4,5-tetrahydrodipicolinate + NADPH + H+ (R04199, EC 1.17.1.8). Catalysed by 4-hydroxy-tetrahydrodipicolinate reductase: dapB.
Step 5: 2,3,4,5-Tetrahydrodipicolinate <=> N-Succinyl-2-L-amino-6-oxoheptanedioate. Succinyl-CoA + 2,3,4,5-Tetrahydrodipicolinate + H2O <=> CoA + N-Succinyl-2-L-amino-6-oxoheptanedioate (R04365, EC 2.3.1.117). Catalysed by 2,3,4,5-tetrahydropyridine-2,6-dicarboxylate N-succinyltransferase: dapD (MC25239_00343).
Step 6: N-Succinyl-2-L-amino-6-oxoheptanedioate <=> N-Succinyl-LL-2,6-diaminoheptanedioate. Reaction R04475. No gene is listed for this step.
Step 7: N-Succinyl-LL-2,6-diaminoheptanedioate <=> LL-2,6-Diaminoheptanedioate. N-Succinyl-LL-2,6-diaminoheptanedioate + H2O <=> Succinate + LL-2,6-Diaminoheptanedioate (R02734, EC 3.5.1.18). Catalysed by succinyl-diaminopimelate desuccinylase: dapE (MC25239_00317).
Step 8: LL-2,6-Diaminoheptanedioate <=> meso-2,6-Diaminoheptanedioate (R02735, EC 5.1.1.7). Catalysed by diaminopimelate epimerase: dapF (MC25239_01441).
Step 9: meso-2,6-Diaminoheptanedioate <=> L-Lysine. meso-2,6-Diaminoheptanedioate <=> L-Lysine + CO2 (R00451, EC 4.1.1.20). Catalysed by diaminopimelate decarboxylase: lysA (MC25239_01440).

## Pimeloyl-ACP biosynthesis, BioC-BioH pathway, malonyl-ACP => pimeloyl-ACP (module M00572, partly present)
Step 1: Malonyl-[acyl-carrier protein] <=> Malonyl-[acp] methyl ester. S-Adenosyl-L-methionine + Malonyl-[acyl-carrier protein] <=> S-Adenosyl-L-homocysteine + Malonyl-[acp] methyl ester (R09543, EC 2.1.1.197). Catalysed by malonyl-CoA O-methyltransferase: bioC (MC25239_00191).
Step 2: Malonyl-[acp] methyl ester <=> 3-Ketoglutaryl-[acp] methyl ester. Malonyl-[acp] methyl ester + Malonyl-[acyl-carrier protein] <=> 3-Ketoglutaryl-[acp] methyl ester + CO2 + Acyl-carrier protein (R10115, EC 2.3.1.179, 2.3.1.41). Catalysed by 3-oxoacyl-[acyl-carrier-protein] synthase I: fabB; 3-oxoacyl-[acyl-carrier-protein] synthase II: fabF.
Step 3: 3-Ketoglutaryl-[acp] methyl ester <=> 3-Hydroxyglutaryl-[acp] methyl ester. 3-Ketoglutaryl-[acp] methyl ester + NADPH + H+ <=> 3-Hydroxyglutaryl-[acp] methyl ester + NADP+ (R10116, EC 1.1.1.100). Catalysed by 3-oxoacyl-[acyl-carrier protein] reductase: fabG_1, fabG_2.
Step 4: 3-Hydroxyglutaryl-[acp] methyl ester <=> Enoylglutaryl-[acp] methyl ester. 3-Hydroxyglutaryl-[acp] methyl ester <=> Enoylglutaryl-[acp] methyl ester + H2O (R10117, EC 4.2.1.59). Catalysed by 3-hydroxyacyl-[acyl-carrier-protein] dehydratase: fabZ.
Step 5: Enoylglutaryl-[acp] methyl ester <=> Glutaryl-[acp] methyl ester. Enoylglutaryl-[acp] methyl ester + NADPH + H+ <=> Glutaryl-[acp] methyl ester + NADP+ (R10118, EC 1.3.1.10). Catalysed by enoyl-[acyl-carrier protein] reductase I: fabI.
Step 6: Glutaryl-[acp] methyl ester <=> 3-Ketopimeloyl-[acp] methyl ester. Glutaryl-[acp] methyl ester + Malonyl-[acyl-carrier protein] <=> 3-Ketopimeloyl-[acp] methyl ester + CO2 + Acyl-carrier protein (R10119, EC 2.3.1.179, 2.3.1.41). Catalysed by 3-oxoacyl-[acyl-carrier-protein] synthase I: fabB; 3-oxoacyl-[acyl-carrier-protein] synthase II: fabF.
Step 7: 3-Ketopimeloyl-[acp] methyl ester <=> 3-Hydroxypimeloyl-[acp] methyl ester. 3-Ketopimeloyl-[acp] methyl ester + NADPH + H+ <=> 3-Hydroxypimeloyl-[acp] methyl ester + NADP+ (R10120, EC 1.1.1.100). Catalysed by 3-oxoacyl-[acyl-carrier protein] reductase: fabG_1, fabG_2.
Step 8: 3-Hydroxypimeloyl-[acp] methyl ester <=> Enoylpimeloyl-[acp] methyl ester. 3-Hydroxypimeloyl-[acp] methyl ester <=> Enoylpimeloyl-[acp] methyl ester + H2O (R10121, EC 4.2.1.59). Catalysed by 3-hydroxyacyl-[acyl-carrier-protein] dehydratase: fabZ.
Step 9: Enoylpimeloyl-[acp] methyl ester <=> Pimeloyl-[acyl-carrier protein] methyl ester. Enoylpimeloyl-[acp] methyl ester + NADPH + H+ <=> Pimeloyl-[acyl-carrier protein] methyl ester + NADP+ (R10122, EC 1.3.1.10). Catalysed by enoyl-[acyl-carrier protein] reductase I: fabI.
Step 10: Pimeloyl-[acyl-carrier protein] methyl ester <=> Pimeloyl-[acyl-carrier protein]. Reaction R09725. No gene is listed for this step.

## Riboflavin biosynthesis, plants and bacteria, GTP => riboflavin/FMN/FAD (module M00125, partly present)
Step 1: GTP <=> 2,5-Diamino-6-(5-phospho-D-ribosylamino)pyrimidin-4(3H)-one. GTP + 4 H2O <=> Formate + 2,5-Diamino-6-(5-phospho-D-ribosylamino)pyrimidin-4(3H)-one + 2 Orthophosphate (R00425, EC 3.5.4.25). Catalysed by GTP cyclohydrolase II: ribA (MC25239_01368); 3,4-dihydroxy 2-butanone 4-phosphate synthase / GTP cyclohydrolase II: ribBA (MC25239_00028).
Step 2: 2,5-Diamino-6-(5-phospho-D-ribosylamino)pyrimidin-4(3H)-one <=> 5-Amino-6-(5'-phosphoribosylamino)uracil. 2,5-Diamino-6-(5-phospho-D-ribosylamino)pyrimidin-4(3H)-one + H2O <=> 5-Amino-6-(5'-phosphoribosylamino)uracil + Ammonia (R03459, EC 3.5.4.26). Catalysed by diaminohydroxyphosphoribosylaminopyrimidine deaminase / 5-amino-6-(5-phosphoribosylamino)uracil reductase: ribD (MC25239_00036).
Step 3: 5-Amino-6-(5'-phosphoribosylamino)uracil <=> 5-Amino-6-(5'-phospho-D-ribitylamino)uracil. 5-Amino-6-(5'-phospho-D-ribitylamino)uracil + NADP+ <=> 5-Amino-6-(5'-phosphoribosylamino)uracil + NADPH + H+ (R03458, EC 1.1.1.193). Catalysed by diaminohydroxyphosphoribosylaminopyrimidine deaminase / 5-amino-6-(5-phosphoribosylamino)uracil reductase: ribD.
Step 4: 5-Amino-6-(5'-phospho-D-ribitylamino)uracil <=> 5-Amino-6-(1-D-ribitylamino)uracil. Reaction R07280. No gene is listed for this step.
Step 5: New starting compound: D-Ribulose 5-phosphate <=> L-3,4-Dihydroxybutan-2-one 4-phosphate. D-Ribulose 5-phosphate <=> L-3,4-Dihydroxybutan-2-one 4-phosphate + Formate (R07281, EC 4.1.99.12). Catalysed by 3,4-dihydroxy 2-butanone 4-phosphate synthase / GTP cyclohydrolase II: ribBA.
Step 6: 5-Amino-6-(1-D-ribitylamino)uracil + L-3,4-Dihydroxybutan-2-one 4-phosphate <=> 6,7-Dimethyl-8-(D-ribityl)lumazine. 5-Amino-6-(1-D-ribitylamino)uracil + L-3,4-Dihydroxybutan-2-one 4-phosphate <=> 6,7-Dimethyl-8-(D-ribityl)lumazine + 2 H2O + Orthophosphate (R04457, EC 2.5.1.78). Catalysed by 6,7-dimethyl-8-ribityllumazine synthase: ribH (MC25239_01703).
Step 7: 6,7-Dimethyl-8-(D-ribityl)lumazine <=> Riboflavin. 2 6,7-Dimethyl-8-(D-ribityl)lumazine <=> Riboflavin + 5-Amino-6-(1-D-ribitylamino)uracil (R00066, EC 2.5.1.9). Catalysed by riboflavin synthase: ribE (MC25239_00035).
Step 8: Riboflavin <=> FMN. ATP + Riboflavin <=> ADP + FMN (R00549, EC 2.7.1.26). Catalysed by riboflavin kinase / FMN adenylyltransferase: ribF (MC25239_00364).
Step 9: FMN <=> FAD. ATP + FMN <=> Diphosphate + FAD (R00161, EC 2.7.7.2). Catalysed by riboflavin kinase / FMN adenylyltransferase: ribF.

## Methionine biosynthesis, aspartate => homoserine => methionine (module M00017, partly present)
Step 1: L-Aspartate <=> 4-Phospho-L-aspartate. Reaction R00480 (lysC), as in step 1 of module M00018.
Step 2: 4-Phospho-L-aspartate <=> L-Aspartate 4-semialdehyde. Reaction R02291 (asd), as in step 2 of module M00018.
Step 3: L-Aspartate 4-semialdehyde <=> L-Homoserine. Reaction R01773 (hom), as in step 3 of module M00018. Alternatively: Reaction R01775 (hom), as in step 3 of module M00018.
Step 4: L-Homoserine <=> O-Succinyl-L-homoserine. Succinyl-CoA + L-Homoserine <=> CoA + O-Succinyl-L-homoserine (R01777, EC 2.3.1.46). Catalysed by homoserine O-acetyltransferase/O-succinyltransferase: metX (MC25239_00508).
Step 5: O-Succinyl-L-homoserine <=> L-Cystathionine. Reaction R03260. No gene is listed for this step.
Step 6: From the product of step 3: L-Homoserine <=> O-Phospho-L-homoserine. Reaction R01771 (thrB), as in step 4 of module M00018.
Step 7: O-Phospho-L-homoserine <=> L-Cystathionine. Reaction R13363. No gene is listed for this step.
Step 8: L-Cystathionine <=> L-Homocysteine. L-Cystathionine + H2O <=> L-Homocysteine + Ammonia + Pyruvate (R01286, EC 4.4.1.13). Catalysed by cysteine-S-conjugate beta-lyase: metC (MC25239_00093).
Step 9: L-Homocysteine <=> L-Methionine. 5-Methyltetrahydropteroyltri-L-glutamate + L-Homocysteine <=> Tetrahydropteroyltri-L-glutamate + L-Methionine (R04405, EC 2.1.1.14). Catalysed by 5-methyltetrahydropteroyltriglutamate--homocysteine methyltransferase: xecA1 (MC25239_01427).

## C5 isoprenoid biosynthesis, non-mevalonate pathway (module M00096, partly present)
Step 1: D-Glyceraldehyde 3-phosphate + Pyruvate <=> 1-Deoxy-D-xylulose 5-phosphate. Pyruvate + D-Glyceraldehyde 3-phosphate <=> 1-Deoxy-D-xylulose 5-phosphate + CO2 (R05636, EC 2.2.1.7). Catalysed by 1-deoxy-D-xylulose-5-phosphate synthase: dxs (MC25239_01367).
Step 2: 1-Deoxy-D-xylulose 5-phosphate <=> 2-C-Methyl-D-erythritol 4-phosphate. 2-C-Methyl-D-erythritol 4-phosphate + NADP+ <=> 1-Deoxy-D-xylulose 5-phosphate + NADPH + H+ (R05688, EC 1.1.1.267). Catalysed by 1-deoxy-D-xylulose-5-phosphate reductoisomerase: dxr (MC25239_00548).
Step 3: 2-C-Methyl-D-erythritol 4-phosphate <=> 4-(Cytidine 5'-diphospho)-2-C-methyl-D-erythritol. 2-C-Methyl-D-erythritol 4-phosphate + CTP <=> 4-(Cytidine 5'-diphospho)-2-C-methyl-D-erythritol + Diphosphate (R05633, EC 2.7.7.60). Catalysed by 2-C-methyl-D-erythritol 4-phosphate cytidylyltransferase: ispD (MC25239_01279).
Step 4: 4-(Cytidine 5'-diphospho)-2-C-methyl-D-erythritol <=> 2-Phospho-4-(cytidine 5'-diphospho)-2-C-methyl-D-erythritol. 4-(Cytidine 5'-diphospho)-2-C-methyl-D-erythritol + ATP <=> 2-Phospho-4-(cytidine 5'-diphospho)-2-C-methyl-D-erythritol + ADP (R05634, EC 2.7.1.148). Catalysed by 4-diphosphocytidyl-2-C-methyl-D-erythritol kinase: ispE (MC25239_00215).
Step 5: 2-Phospho-4-(cytidine 5'-diphospho)-2-C-methyl-D-erythritol <=> 2-C-Methyl-D-erythritol 2,4-cyclodiphosphate. 2-Phospho-4-(cytidine 5'-diphospho)-2-C-methyl-D-erythritol <=> 2-C-Methyl-D-erythritol 2,4-cyclodiphosphate + CMP (R05637, EC 4.6.1.12). Catalysed by 2-C-methyl-D-erythritol 2,4-cyclodiphosphate synthase: ispF (MC25239_00591).
Step 6: 2-C-Methyl-D-erythritol 2,4-cyclodiphosphate <=> 1-Hydroxy-2-methyl-2-butenyl 4-diphosphate. 2-C-Methyl-D-erythritol 2,4-cyclodiphosphate + 2 Reduced ferredoxin <=> 1-Hydroxy-2-methyl-2-butenyl 4-diphosphate + H2O + 2 Oxidized ferredoxin (R08689, EC 1.17.7.1). Catalysed by (E)-4-hydroxy-3-methylbut-2-enyl-diphosphate synthase: ispG (MC25239_01144). Alternatively: 1-Hydroxy-2-methyl-2-butenyl 4-diphosphate + H2O + Oxidized flavodoxin <=> 2-C-Methyl-D-erythritol 2,4-cyclodiphosphate + Reduced flavodoxin (R10859, EC 1.17.7.3). Catalysed by (E)-4-hydroxy-3-methylbut-2-enyl-diphosphate synthase: ispG.
Step 7: 1-Hydroxy-2-methyl-2-butenyl 4-diphosphate <=> Isopentenyl diphosphate. 1-Hydroxy-2-methyl-2-butenyl 4-diphosphate + 2 Reduced ferredoxin + 2 H+ <=> Isopentenyl diphosphate + 2 Oxidized ferredoxin + H2O (R05884, EC 1.17.7.4). Catalysed by 4-hydroxy-3-methylbut-2-en-1-yl diphosphate reductase: ispH (MC25239_00375).
Step 8: Isopentenyl diphosphate <=> Dimethylallyl diphosphate. Reaction R01123. No gene is listed for this step.

## Ubiquinone biosynthesis, prokaryotes, chorismate (+ polyprenyl-PP) => ubiquinol (module M00117, partly present)
Step 1: Chorismate <=> 4-Hydroxybenzoate. 4-Hydroxybenzoate + Pyruvate <=> Chorismate (R01302, EC 4.1.3.40). Catalysed by chorismate lyase: ubiC (MC25239_01549).
Step 2: 4-Hydroxybenzoate + all-trans-Polyprenyl diphosphate <=> 4-Hydroxy-3-polyprenylbenzoate. all-trans-Polyprenyl diphosphate + 4-Hydroxybenzoate <=> 4-Hydroxy-3-polyprenylbenzoate + Diphosphate (R05000, EC 2.5.1.39). Catalysed by 4-hydroxybenzoate polyprenyltransferase: ubiA (MC25239_01300).
Step 3: 4-Hydroxy-3-polyprenylbenzoate <=> 2-Polyprenylphenol. Reaction R04985. No gene is listed for this step.
Step 4: 2-Polyprenylphenol <=> 2-Polyprenyl-6-hydroxyphenol. 2-Polyprenylphenol + NADPH + H+ + Oxygen <=> 2-Polyprenyl-6-hydroxyphenol + NADP+ + H2O (R08768, EC 1.14.13.240). Catalysed by 2-polyprenylphenol 6-hydroxylase: ubiF (MC25239_01068).
Step 5: 2-Polyprenyl-6-hydroxyphenol <=> 2-Polyprenyl-6-methoxyphenol. 2-Polyprenyl-6-hydroxyphenol + S-Adenosyl-L-methionine <=> 2-Polyprenyl-6-methoxyphenol + S-Adenosyl-L-homocysteine (R08769, EC 2.1.1.222). Catalysed by 2-polyprenyl-6-hydroxyphenyl methylase / 3-demethylubiquinone-9 3-methyltransferase: ubiG (MC25239_01735).
Step 6: 2-Polyprenyl-6-methoxyphenol <=> 2-Methoxy-6-all-trans-polyprenyl-1,4-benzoquinol. 2-Polyprenyl-6-methoxyphenol + Oxygen <=> 2-Methoxy-6-all-trans-polyprenyl-1,4-benzoquinol + H2O (R12658, EC 1.14.13.-). Catalysed by 2-octaprenyl-6-methoxyphenol hydroxylase: ubiH_1 (MC25239_01224).
Step 7: 2-Methoxy-6-all-trans-polyprenyl-1,4-benzoquinol <=> 5-Methoxy-2-methyl-3-(all-trans-polyprenyl)benzene-1,4-diol. S-Adenosyl-L-methionine + 2-Methoxy-6-all-trans-polyprenyl-1,4-benzoquinol <=> S-Adenosyl-L-homocysteine + 5-Methoxy-2-methyl-3-(all-trans-polyprenyl)benzene-1,4-diol (R09737, EC 2.1.1.201). Catalysed by demethylmenaquinone methyltransferase / 2-methoxy-6-polyprenyl-1,4-benzoquinol methylase: ubiE (MC25239_00624).
Step 8: 5-Methoxy-2-methyl-3-(all-trans-polyprenyl)benzene-1,4-diol <=> 3-Demethylubiquinol. Reaction R12067. No gene is listed for this step.
Step 9: 3-Demethylubiquinol <=> Ubiquinol. S-Adenosyl-L-methionine + 3-Demethylubiquinol <=> S-Adenosyl-L-homocysteine + Ubiquinol (R12657, EC 2.1.1.64). Catalysed by 2-polyprenyl-6-hydroxyphenyl methylase / 3-demethylubiquinone-9 3-methyltransferase: ubiG.

## Thiamine biosynthesis, prokaryotes, AIR (+ DXP/tyrosine) => TMP/TPP (module M00127, partly present)
Step 1: Sulfur-carrier protein <=> Adenylyl-[sulfur-carrier protein]. Reaction R07459. No gene is listed for this step.
Step 2: Adenylyl-[sulfur-carrier protein] <=> Thiocarboxy-[sulfur-carrier protein]. [Enzyme]-S-sulfanylcysteine + Adenylyl-[sulfur-carrier protein] + Reduced acceptor <=> AMP + Thiocarboxy-[sulfur-carrier protein] + [Enzyme]-cysteine + Acceptor (R07461, EC 2.8.1.4). Catalysed by tRNA uracil 4-sulfurtransferase: thiI (MC25239_00718).
Step 3: New starting compound: L-Tyrosine <=> Iminoglycine. Reaction R10246. No gene is listed for this step.
Step 4: 1-Deoxy-D-xylulose 5-phosphate + Iminoglycine + Thiocarboxy-[sulfur-carrier protein] <=> 2-[(2R,5Z)-2-Carboxy-4-methylthiazol-5(2H)-ylidene]ethyl phosphate. 1-Deoxy-D-xylulose 5-phosphate + Iminoglycine + Thiocarboxy-[sulfur-carrier protein] <=> 2-[(2R,5Z)-2-Carboxy-4-methylthiazol-5(2H)-ylidene]ethyl phosphate + Sulfur-carrier protein + 2 H2O (R10247, EC 2.8.1.10). Catalysed by thiazole synthase: thiG (MC25239_01358).
Step 5: 2-[(2R,5Z)-2-Carboxy-4-methylthiazol-5(2H)-ylidene]ethyl phosphate <=> 2-(2-Carboxy-4-methylthiazol-5-yl)ethyl phosphate. Reaction R09977. No gene is listed for this step.
Step 6: New starting compound: Aminoimidazole ribotide <=> 4-Amino-2-methyl-5-(phosphooxymethyl)pyrimidine. Aminoimidazole ribotide + S-Adenosyl-L-methionine <=> 4-Amino-2-methyl-5-(phosphooxymethyl)pyrimidine + 5'-Deoxyadenosine + L-Methionine + Formate + CO (R03472, EC 4.1.99.17). Catalysed by phosphomethylpyrimidine synthase: thiC (MC25239_00055).
Step 7: 4-Amino-2-methyl-5-(phosphooxymethyl)pyrimidine <=> 4-Amino-5-hydroxymethyl-2-methylpyrimidine diphosphate. ATP + 4-Amino-2-methyl-5-(phosphooxymethyl)pyrimidine <=> ADP + 4-Amino-5-hydroxymethyl-2-methylpyrimidine diphosphate (R04509, EC 2.7.4.7). Catalysed by hydroxymethylpyrimidine/phosphomethylpyrimidine kinase: thiD (MC25239_01539).
Step 8: 4-Amino-5-hydroxymethyl-2-methylpyrimidine diphosphate + 2-(2-Carboxy-4-methylthiazol-5-yl)ethyl phosphate <=> Thiamin monophosphate. 4-Amino-5-hydroxymethyl-2-methylpyrimidine diphosphate + 2-(2-Carboxy-4-methylthiazol-5-yl)ethyl phosphate <=> Thiamin monophosphate + Diphosphate + CO2 (R10712, EC 2.5.1.3). Catalysed by thiamine-phosphate pyrophosphorylase: thiE (MC25239_00979).
Step 9: Thiamin monophosphate <=> Thiamin diphosphate. ATP + Thiamin monophosphate <=> ADP + Thiamin diphosphate (R00617, EC 2.7.4.16). Catalysed by thiamine-monophosphate kinase: thiL (MC25239_01705).

## De novo pyrimidine biosynthesis, glutamine (+ PRPP) => UMP (module M00051, partly present)
Step 1: L-Glutamine <=> Carbamoyl phosphate. 2 ATP + L-Glutamine + HCO3- + H2O <=> 2 ADP + Orthophosphate + L-Glutamate + Carbamoyl phosphate (R00575, EC 6.3.5.5). Catalysed by carbamoyl-phosphate synthase large subunit: carB (MC25239_01096); carbamoyl-phosphate synthase small subunit: carA (MC25239_01101).
Step 2: Carbamoyl phosphate <=> N-Carbamoyl-L-aspartate. Carbamoyl phosphate + L-Aspartate <=> Orthophosphate + N-Carbamoyl-L-aspartate (R01397, EC 2.1.3.2). Catalysed by aspartate carbamoyltransferase catalytic subunit: pyrB (MC25239_00421).
Step 3: N-Carbamoyl-L-aspartate <=> (S)-Dihydroorotate. (S)-Dihydroorotate + H2O <=> N-Carbamoyl-L-aspartate (R01993, EC 3.5.2.3). Catalysed by dihydroorotase: pyrC_1 (MC25239_00423), pyrC_2 (MC25239_01294).
Step 4: (S)-Dihydroorotate <=> Orotate. (S)-Dihydroorotate + Quinone <=> Orotate + Hydroquinone (R01868, EC 1.3.5.2). Catalysed by dihydroorotate dehydrogenase: pyrD (MC25239_00925).
Step 5: Orotate + 5-Phospho-alpha-D-ribose 1-diphosphate <=> Orotidine 5'-phosphate. Orotidine 5'-phosphate + Diphosphate <=> Orotate + 5-Phospho-alpha-D-ribose 1-diphosphate (R01870, EC 2.4.2.10). Catalysed by orotate phosphoribosyltransferase: pyrE (MC25239_00302).
Step 6: Orotidine 5'-phosphate <=> UMP. Orotidine 5'-phosphate <=> UMP + CO2 (R00965, EC 4.1.1.23). Catalysed by orotidine-5'-phosphate decarboxylase: pyrF (MC25239_00875).

## Pentose phosphate pathway (Pentose phosphate cycle) (module M00004, partly present)
Step 1: beta-D-Glucose 6-phosphate <=> D-Glucono-1,5-lactone 6-phosphate. Reaction R02736 or R10907. No gene is listed for this step.
Step 2: D-Glucono-1,5-lactone 6-phosphate <=> 6-Phospho-D-gluconate. Reaction R02035. No gene is listed for this step.
Step 3: 6-Phospho-D-gluconate <=> D-Ribulose 5-phosphate. Reaction R01528 or R10221. No gene is listed for this step.
Step 4: D-Ribulose 5-phosphate <=> D-Xylulose 5-phosphate. Reaction R01529 (rpe), as in step 13 of module M00165.
Step 5: From the product of step 3: D-Ribulose 5-phosphate <=> D-Ribose 5-phosphate. Reaction R01056 (rpiA), as in step 12 of module M00165.
Step 6: D-Ribose 5-phosphate + D-Xylulose 5-phosphate <=> Sedoheptulose 7-phosphate + D-Glyceraldehyde 3-phosphate. Reaction R01641 (tktA), as in step 11 of module M00165.
Step 7: Sedoheptulose 7-phosphate + D-Glyceraldehyde 3-phosphate <=> D-Erythrose 4-phosphate + D-Fructose 6-phosphate. Reaction R08575. No gene is listed for this step.
Step 8: D-Erythrose 4-phosphate + D-Xylulose 5-phosphate <=> D-Fructose 6-phosphate + D-Glyceraldehyde 3-phosphate. Reaction R01067 (tktA), as in step 7 of module M00165.
Step 9: D-Fructose 6-phosphate <=> alpha-D-Glucose 6-phosphate. alpha-D-Glucose 6-phosphate <=> D-Fructose 6-phosphate (R13199, EC 5.3.1.9). Catalysed by glucose-6-phosphate isomerase: pgi (MC25239_01721).
Step 10: alpha-D-Glucose 6-phosphate <=> beta-D-Glucose 6-phosphate (R02739, EC 5.3.1.9). Catalysed by glucose-6-phosphate isomerase: pgi.

## Pyridoxal phosphate biosynthesis, erythrose-4P => pyridoxal-P (module M00124, partly present)
Step 1: D-Erythrose 4-phosphate <=> 4-Phospho-D-erythronate. Reaction R01825. No gene is listed for this step.
Step 2: 4-Phospho-D-erythronate <=> 2-Oxo-3-hydroxy-4-phosphobutanoate. 4-Phospho-D-erythronate + NAD+ <=> 2-Oxo-3-hydroxy-4-phosphobutanoate + NADH + H+ (R04210, EC 1.1.1.290). Catalysed by erythronate-4-phosphate dehydrogenase: pdxB (MC25239_00426).
Step 3: 2-Oxo-3-hydroxy-4-phosphobutanoate <=> O-Phospho-4-hydroxy-L-threonine. O-Phospho-4-hydroxy-L-threonine + 2-Oxoglutarate <=> 2-Oxo-3-hydroxy-4-phosphobutanoate + L-Glutamate (R05085, EC 2.6.1.52). Catalysed by phosphoserine aminotransferase: serC.
Step 4: O-Phospho-4-hydroxy-L-threonine <=> 2-Amino-3-oxo-4-phosphonooxybutyrate. O-Phospho-4-hydroxy-L-threonine + NAD+ <=> 2-Amino-3-oxo-4-phosphonooxybutyrate + NADH + H+ (R05681, EC 1.1.1.262). Catalysed by 4-hydroxythreonine-4-phosphate dehydrogenase: pdxA1 (MC25239_01022).
Step 5: 2-Amino-3-oxo-4-phosphonooxybutyrate <=> 3-Amino-2-oxopropyl phosphate. 2-Amino-3-oxo-4-phosphonooxybutyrate <=> 3-Amino-2-oxopropyl phosphate + CO2 (R07406, EC 1.1.1.262). Catalysed by 4-hydroxythreonine-4-phosphate dehydrogenase: pdxA1.
Step 6: 3-Amino-2-oxopropyl phosphate <=> Pyridoxine phosphate. 3-Amino-2-oxopropyl phosphate + 1-Deoxy-D-xylulose 5-phosphate <=> Pyridoxine phosphate + Orthophosphate + 2 H2O (R05838, EC 2.6.99.2). Catalysed by pyridoxine 5-phosphate synthase: pdxJ (MC25239_01613).
Step 7: Pyridoxine phosphate <=> Pyridoxal phosphate. Pyridoxine phosphate + Oxygen <=> Hydrogen peroxide + Pyridoxal phosphate (R00278, EC 1.4.3.5). Catalysed by pyridoxamine 5'-phosphate oxidase: pdxH (MC25239_00677).

## Methylcitrate cycle (module M00982, partly present)
Step 1: Oxaloacetate + Propanoyl-CoA <=> 2-Methylcitrate. Reaction R00931. No gene is listed for this step.
Step 2: 2-Methylcitrate <=> 2-Methyl-trans-aconitate. Reaction R11263. No gene is listed for this step.
Step 3: 2-Methyl-trans-aconitate <=> (Z)-But-2-ene-1,2,3-tricarboxylate. Reaction R11264. No gene is listed for this step.
Step 4: (Z)-But-2-ene-1,2,3-tricarboxylate <=> (2S,3R)-3-Hydroxybutane-1,2,3-tricarboxylate. (2S,3R)-3-Hydroxybutane-1,2,3-tricarboxylate <=> (Z)-But-2-ene-1,2,3-tricarboxylate + H2O (R04425, EC 4.2.1.99). Catalysed by aconitate hydratase 2 / 2-methylisocitrate dehydratase: acnB.
Step 5: (2S,3R)-3-Hydroxybutane-1,2,3-tricarboxylate <=> Succinate. (2S,3R)-3-Hydroxybutane-1,2,3-tricarboxylate <=> Pyruvate + Succinate (R00409, EC 4.1.3.30). Catalysed by isocitrate/methylisocitrate lyase: MC25239_01548.
Step 6: Succinate <=> Fumarate. Reaction R02164 (sdhA, sdhB, sdhC, sdhD), as in step 8 of module M00009.
Step 7: Fumarate <=> (S)-Malate. Reaction R01082 (fumB, fumC), as in step 9 of module M00009.
Step 8: (S)-Malate <=> Oxaloacetate. Reaction R00342 (mdh), as in step 10 of module M00009.

## Pantothenate biosynthesis, valine/L-aspartate => pantothenate (module M00119, partly present)
Step 1: L-Valine <=> 3-Methyl-2-oxobutanoic acid. Reaction R01214 (ilvE), as in step 5 of module M00019.
Step 2: 3-Methyl-2-oxobutanoic acid <=> 2-Dehydropantoate. 5,10-Methylenetetrahydrofolate + 3-Methyl-2-oxobutanoic acid + H2O <=> Tetrahydrofolate + 2-Dehydropantoate (R01226, EC 2.1.2.11). Catalysed by 3-methyl-2-oxobutanoate hydroxymethyltransferase: panB (MC25239_01742).
Step 3: 2-Dehydropantoate <=> (R)-Pantoate. Reaction R02472. No gene is listed for this step.
Step 4: New starting compound: L-Aspartate <=> beta-Alanine. L-Aspartate <=> beta-Alanine + CO2 (R00489, EC 4.1.1.11). Catalysed by aspartate 1-decarboxylase: panD (MC25239_00860).
Step 5: (R)-Pantoate + beta-Alanine <=> Pantothenate. ATP + (R)-Pantoate + beta-Alanine <=> AMP + Diphosphate + Pantothenate (R02473, EC 6.3.2.1). Catalysed by pantoate--beta-alanine ligase: panC (MC25239_01741).

## Denitrification, nitrate => nitrogen (module M00529, partly present)
Step 1: Nitrate <=> Nitrite. Nitrite + Acceptor + H2O <=> Nitrate + Reduced acceptor (R00798, EC 1.7.99.-). Catalysed by nitrate reductase / nitrite oxidoreductase, alpha subunit: narG (MC25239_00723); nitrate reductase / nitrite oxidoreductase, beta subunit: narH (MC25239_00724); nitrate reductase gamma subunit: narV (MC25239_00726).
Step 2: Nitrite <=> Nitric oxide. Nitric oxide + H2O + Ferricytochrome c <=> Nitrite + Ferrocytochrome c + H+ (R00783, EC 1.7.2.1). Catalysed by nitrite reductase (NO-forming): aniA (MC25239_00170). Alternatively: Nitric oxide + H2O + Oxidized azurin <=> Nitrite + Reduced azurin + H+ (R00785, EC 1.7.2.1). Catalysed by nitrite reductase (NO-forming): aniA.
Step 3: Nitric oxide <=> Nitrous oxide. 2 Nitric oxide + 2 Ferrocytochrome c + 2 H+ <=> Nitrous oxide + 2 Ferricytochrome c + H2O (R00294, EC 1.7.2.5). Catalysed by nitric oxide reductase subunit B: norB (MC25239_00168).
Step 4: Nitrous oxide <=> Nitrogen. Reaction R02804. No gene is listed for this step.
